AraGEM (desmondlun/MOST): Pentose phosphate pathway
Organism: Arabidopsis thaliana
29 reactions and 41 genes.

reaction | equation | compartment | EC | gene rule | PMID
phosphoglucomutase, cytoplasmic, putative / glucose phosphomutase, putative | alpha-D-Ribose 1-phosphate ⇌ D-Ribose 5-phosphate | cytosol | 5.4.2.7 | - | -
ribose-phosphate pyrophosphokinase 2 / phosphoribosyl diphosphate synthetase 2 (PRS2) | ATP_c + D-Ribose 5-phosphate ⇌ AMP_c + 5-Phospho-alpha-D-ribose 1-diphosphate | cytosol | 2.7.6.1 | PRS2 [AT1G32380] or AT2G35390 or AT2G44530 | -
pfkB-type carbohydrate kinase family protein | ATP_c + D-Ribose ⇌ ADP_c + D-Ribose 5-phosphate | cytosol | 2.7.1.15 | AT1G17160 | -
pfkB-type carbohydrate kinase family protein | 2-Deoxy-D-ribose 5-phosphate + ADP_c ⇌ Deoxyribose + ATP_c | cytosol | 2.7.1.15 | AT1G17160 | -
shikimate kinase family protein | ATP_c + D-Gluconic acid → ADP_c + 6-Phospho-D-gluconate | cytosol | 2.7.1.12 | AT2G16790 | -
6-phosphogluconate dehydrogenase family protein | 6-Phospho-D-gluconate + NADP+ → D-Ribulose 5-phosphate + CO2_c + NADPH + H+_c | cytosol | 1.1.1.44 | AT1G64190 or AT3G02360 or AT5G41670 | -
ribose 5-phosphate isomerase-related | D-Ribose 5-phosphate ⇌ D-Ribulose 5-phosphate | cytosol | 5.3.1.6 | RSW10 [AT1G71100] or RPI2 [AT2G01290] or EMB3119 [AT3G04790] | -
ribulose-phosphate 3-epimerase, cytosolic, putative / pentose-5-phosphate 3-epimerase, putative | D-Ribulose 5-phosphate ⇌ D-Xylulose 5-phosphate | cytosol | 5.1.3.1 | AT1G63290 or AT3G01850 or RPE [AT5G61410] | -
transketolase, putative | D-Sedoheptulose 7-phosphate + (2R)-2-Hydroxy-3-(phosphonooxy)-propanal_c ⇌ D-Ribose 5-phosphate + D-Xylulose 5-phosphate | cytosol | 2.2.1.1 | AT2G45290 or AT3G60750 | -
transketolase, putative | beta-D-Fructose 6-phosphate + (2R)-2-Hydroxy-3-(phosphonooxy)-propanal_c ⇌ D-Erythrose 4-phosphate + D-Xylulose 5-phosphate | cytosol | 2.2.1.1 | AT2G45290 or AT3G60750 | -
Sedoheptulose-7-phosphate:D-glyceraldehyde-3-phosphate glyceronetransferase | D-Sedoheptulose 7-phosphate + (2R)-2-Hydroxy-3-(phosphonooxy)-propanal_c ⇌ D-Erythrose 4-phosphate + beta-D-Fructose 6-phosphate | cytosol | 2.2.1.2 | AT1G12230 or TRA2 [AT5G13420] | -
glucose-6-phosphate isomerase, putative | alpha-D-Glucose 6-phosphate_c ⇌ beta-D-Fructose 6-phosphate | cytosol | 5.3.1.9 | PGI1 [AT4G24620] or AT5G42740 | -
glucosamine/galactosamine-6-phosphate isomerase family protein | D-Glucono-1,5-lactone 6-phosphate + H2O_c ⇌ 6-Phospho-D-gluconate | cytosol | 3.1.1.31 | PGL1 [AT1G13700] or PGL2 [AT3G49360] or EMB2024 [AT5G24400] or PGL4 [AT5G24410] or PGL5 [AT5G24420] | -
fructose-bisphosphate aldolase, putative | beta-D-Fructose 1,6-bisphosphate ⇌ Glycerone phosphate_c + (2R)-2-Hydroxy-3-(phosphonooxy)-propanal_c | cytosol | 4.1.2.13 | PDE345 [AT2G01140] or FBA1 [AT2G21330] or FBA6 [AT2G36460] or FBA8 [AT3G52930] or FBA7 [AT4G26520] or FBA5 [AT4G26530] or FBA2 [AT4G38970] or FBA4 [AT5G03690] | -
fructose-bisphosphate aldolase, putative | beta-D-Fructose 1,6-bisphosphate ⇌ Glycerone phosphate_p + (2R)-2-Hydroxy-3-(phosphonooxy)-propanal_p | plastid | 4.1.2.13 | PDE345 [AT2G01140] or FBA1 [AT2G21330] or FBA6 [AT2G36460] or FBA8 [AT3G52930] or FBA7 [AT4G26520] or FBA5 [AT4G26530] or FBA2 [AT4G38970] or FBA4 [AT5G03690] | -
transketolase, putative | D-Sedoheptulose 7-phosphate + (2R)-2-Hydroxy-3-(phosphonooxy)-propanal_p ⇌ D-Ribose 5-phosphate + D-Xylulose 5-phosphate | plastid | 2.2.1.1 | AT2G45290 or AT3G60750 | -
ribose 5-phosphate isomerase-related | D-Ribose 5-phosphate ⇌ D-Ribulose 5-phosphate | plastid | 5.3.1.6 | RSW10 [AT1G71100] or RPI2 [AT2G01290] or EMB3119 [AT3G04790] | -
ribulose-phosphate 3-epimerase, cytosolic, putative / pentose-5-phosphate 3-epimerase, putative | D-Ribulose 5-phosphate ⇌ D-Xylulose 5-phosphate | plastid | 5.1.3.1 | AT1G63290 or AT3G01850 or RPE [AT5G61410] | -
transketolase, putative | beta-D-Fructose 6-phosphate + (2R)-2-Hydroxy-3-(phosphonooxy)-propanal_p ⇌ D-Erythrose 4-phosphate + D-Xylulose 5-phosphate | plastid | 2.2.1.1 | AT2G45290 or AT3G60750 | -
Sedoheptulose-7-phosphate:D-glyceraldehyde-3-phosphate glyceronetransferase | D-Sedoheptulose 7-phosphate + (2R)-2-Hydroxy-3-(phosphonooxy)-propanal_p ⇌ D-Erythrose 4-phosphate + beta-D-Fructose 6-phosphate | plastid | 2.2.1.2 | AT1G12230 or TRA2 [AT5G13420] | -
glucose-6-phosphate isomerase, putative | alpha-D-Glucose 6-phosphate_p ⇌ beta-D-Fructose 6-phosphate | plastid | 5.3.1.9 | PGI1 [AT4G24620] or AT5G42740 | -
glucose-6-phosphate isomerase, putative | alpha-D-Glucose 6-phosphate_p ⇌ beta-D-Glucose 6-phosphate | plastid | 5.1.3.15 | - | -
glucose-6-phosphate 1-dehydrogenase, putative / G6PD, putative | beta-D-Glucose 6-phosphate + NADP+ → D-Glucono-1,5-lactone 6-phosphate + NADPH + H+_p | plastid | 1.1.1.49 | G6PD4 [AT1G09420] or G6PD3 [AT1G24280] or G6PD5 [AT3G27300] or G6PD2 [AT5G13110] or G6PD1 [AT5G35790] or G6PD6 [AT5G40760] | -
glucosamine/galactosamine-6-phosphate isomerase family protein | D-Glucono-1,5-lactone 6-phosphate + H2O_p ⇌ 6-Phospho-D-gluconate | plastid | 3.1.1.31 | PGL1 [AT1G13700] or PGL2 [AT3G49360] or EMB2024 [AT5G24400] or PGL4 [AT5G24410] or PGL5 [AT5G24420] | -
6-phosphogluconate dehydrogenase family protein | 6-Phospho-D-gluconate + NADP+ → D-Ribulose 5-phosphate + CO2_p + NADPH + H+_p | plastid | 1.1.1.44 | AT1G64190 or AT3G02360 or AT5G41670 | -
glucose-6-phosphate isomerase, cytosolic (GPI) (phosphoglucose isomerase) (PGI) (phosphohexose isomerase) (PHI) (sp|P34795) | alpha-D-Glucose 6-phosphate_c ⇌ beta-D-Glucose 6-phosphate | cytosol | 5.1.3.15 | - | -
glucose-6-phosphate 1-dehydrogenase, putative / G6PD, putative | beta-D-Glucose 6-phosphate + NADP+ → D-Glucono-1,5-lactone 6-phosphate + NADPH + H+_c | cytosol | 1.1.1.49 | G6PD4 [AT1G09420] or G6PD3 [AT1G24280] or G6PD5 [AT3G27300] or G6PD2 [AT5G13110] or G6PD1 [AT5G35790] or G6PD6 [AT5G40760] | -
fructose-1,6-bisphosphatase, putative / D-fructose-1,6-bisphosphate 1-phosphohydrolase, putative / FBPase, putative | beta-D-Fructose 1,6-bisphosphate + H2O_c → beta-D-Fructose 6-phosphate + Orthophosphate_c | cytosol | 3.1.3.11 | FBP [AT1G43670] or HCEF1 [AT3G54050] | -
fructose-1,6-bisphosphatase, putative / D-fructose-1,6-bisphosphate 1-phosphohydrolase, putative / FBPase, putative | beta-D-Fructose 1,6-bisphosphate + H2O_p → beta-D-Fructose 6-phosphate + Orthophosphate_p | plastid | 3.1.3.11 | FBP [AT1G43670] or HCEF1 [AT3G54050] | -